Pathway: Biosynthesis of nucleotide sugars - Paenibacillus marchantiae
KEGG pathway pmah01250
Organism: Paenibacillus marchantiae (Prokaryotes > Bacteria > Bacilli > Paenibacillus)
Genes are placed on KEGG's reference pathway by orthology. The organism may not use every step.
Class: Pathway map

UDP-MurNAc biosynthesis, Fru-6P => UDP-MurNAc (module M00995, complete in this genome)
1. D-Fructose 6-phosphate => D-Glucosamine 6-phosphate. L-Glutamine + D-Fructose 6-phosphate <=> L-Glutamate + D-Glucosamine 6-phosphate (R00768, EC 2.6.1.16). Catalysed by glutamine---fructose-6-phosphate transaminase (isomerizing): glmS (PTQ21_01370), PTQ21_20625.
2. D-Glucosamine 6-phosphate => alpha-D-Glucosamine 1-phosphate. alpha-D-Glucosamine 1-phosphate <=> D-Glucosamine 6-phosphate (R02060, EC 5.4.2.10). Catalysed by phosphoglucosamine mutase: glmM (PTQ21_01380).
3. alpha-D-Glucosamine 1-phosphate => N-Acetyl-alpha-D-glucosamine 1-phosphate. Acetyl-CoA + alpha-D-Glucosamine 1-phosphate <=> CoA + N-Acetyl-alpha-D-glucosamine 1-phosphate (R05332, EC 2.3.1.157). Catalysed by bifunctional UDP-N-acetylglucosamine pyrophosphorylase / glucosamine-1-phosphate N-acetyltransferase: glmU (PTQ21_05370).
4. N-Acetyl-alpha-D-glucosamine 1-phosphate => UDP-N-acetyl-alpha-D-glucosamine. UTP + N-Acetyl-alpha-D-glucosamine 1-phosphate <=> Diphosphate + UDP-N-acetyl-alpha-D-glucosamine (R00416, EC 2.7.7.23). Catalysed by bifunctional UDP-N-acetylglucosamine pyrophosphorylase / glucosamine-1-phosphate N-acetyltransferase: glmU.
5. UDP-N-acetyl-alpha-D-glucosamine => UDP-N-acetyl-3-(1-carboxyvinyl)-D-glucosamine. Phosphoenolpyruvate + UDP-N-acetyl-alpha-D-glucosamine <=> UDP-N-acetyl-3-(1-carboxyvinyl)-D-glucosamine + Orthophosphate (R00660, EC 2.5.1.7). Catalysed by UDP-N-acetylglucosamine 1-carboxyvinyltransferase: murA (PTQ21_02410), PTQ21_05790, murA (PTQ21_27345).
6. UDP-N-acetyl-3-(1-carboxyvinyl)-D-glucosamine => UDP-N-acetylmuramate. UDP-N-acetylmuramate + NAD+ <=> UDP-N-acetyl-3-(1-carboxyvinyl)-D-glucosamine + NADH + H+ (R03191, EC 1.3.1.98). Catalysed by UDP-N-acetylmuramate dehydrogenase: murB (PTQ21_20400), murB (PTQ21_27350). Alternatively: UDP-N-acetylmuramate + NADP+ <=> UDP-N-acetyl-3-(1-carboxyvinyl)-D-glucosamine + NADPH + H+ (R03192, EC 1.3.1.98). Catalysed by UDP-N-acetylmuramate dehydrogenase: murB.

dTDP-L-Rha biosynthesis, Glc-1P => dTDP-L-Rha (module M00793, complete in this genome)
1. D-Glucose 1-phosphate => dTDP-glucose. dTTP + D-Glucose 1-phosphate <=> Diphosphate + dTDP-glucose (R02328, EC 2.7.7.24). Catalysed by glucose-1-phosphate thymidylyltransferase: PTQ21_30970.
2. dTDP-glucose => dTDP-4-oxo-6-deoxy-D-glucose. dTDP-glucose <=> dTDP-4-oxo-6-deoxy-D-glucose + H2O (R06513, EC 4.2.1.46). Catalysed by dTDP-glucose 4,6-dehydratase: rfbB (PTQ21_01935), PTQ21_03865.
3. dTDP-4-oxo-6-deoxy-D-glucose <=> dTDP-4-dehydro-beta-L-rhamnose (R06514, EC 5.1.3.13). Catalysed by dTDP-4-dehydrorhamnose 3,5-epimerase: rfbC (PTQ21_01940).
4. dTDP-4-dehydro-beta-L-rhamnose => dTDP-L-rhamnose. dTDP-L-rhamnose + NADP+ <=> dTDP-4-dehydro-beta-L-rhamnose + NADPH + H+ (R02777, EC 1.1.1.133). Catalysed by dTDP-4-dehydrorhamnose reductase: rfbD (PTQ21_01930), PTQ21_30775.

UDP-Glc biosynthesis, Glc => UDP-Glc (module M00549, complete in this genome)
1. alpha-D-Glucose => alpha-D-Glucose 6-phosphate. ATP + alpha-D-Glucose <=> ADP + alpha-D-Glucose 6-phosphate (R01786, EC 2.7.1.2). Catalysed by glucokinase: PTQ21_06045, PTQ21_28245.
2. alpha-D-Glucose 6-phosphate => D-Glucose 1-phosphate. D-Glucose 1-phosphate <=> alpha-D-Glucose 6-phosphate (R00959, EC 5.4.2.2). Catalysed by phosphoglucomutase: PTQ21_02360.
3. D-Glucose 1-phosphate => UDP-glucose. UTP + D-Glucose 1-phosphate <=> Diphosphate + UDP-glucose (R00289, EC 2.7.7.9). Catalysed by UTP--glucose-1-phosphate uridylyltransferase: galU (PTQ21_01945), galU (PTQ21_11550), galU (PTQ21_18955).

UDP-Gal biosynthesis, Gal => UDP-Gal (module M00554, complete in this genome)
1. alpha-D-Galactose => alpha-D-Galactose 1-phosphate. ATP + alpha-D-Galactose <=> ADP + alpha-D-Galactose 1-phosphate (R01092, EC 2.7.1.6). Catalysed by galactokinase: PTQ21_10120, PTQ21_29870.
2. alpha-D-Galactose 1-phosphate => UDP-alpha-D-galactose. UDP-glucose + alpha-D-Galactose 1-phosphate <=> D-Glucose 1-phosphate + UDP-alpha-D-galactose (R00955, EC 2.7.7.12). Catalysed by UDPglucose--hexose-1-phosphate uridylyltransferase: PTQ21_29860.

UDP-Xyl/L-Ara biosynthesis, UDP-Glc => UDP-Xyl => UDP-L-Ala (module M00997, partly present)
1. UDP-glucose => UDP-glucuronate. UDP-glucose + H2O + 2 NAD+ <=> UDP-glucuronate + 2 NADH + 2 H+ (R00286, EC 1.1.1.22). Catalysed by UDPglucose 6-dehydrogenase: PTQ21_11605.
2. UDP-glucuronate => UDP-D-xylose. UDP-glucuronate <=> UDP-D-xylose + CO2 (R01384, EC 4.1.1.35). Catalysed by UDP-glucuronate decarboxylase: PTQ21_11560.
3. UDP-D-xylose <=> UDP-L-arabinose. Reaction R01473. No gene is listed for this step.

GDP-Man biosynthesis, Fru-6P => GDP-Man (module M01000, partly present)
1. D-Fructose 6-phosphate <=> D-Mannose 6-phosphate. D-Mannose 6-phosphate <=> D-Fructose 6-phosphate (R00772, EC 5.3.1.8). Catalysed by mannose-6-phosphate isomerase: PTQ21_13995.
2. D-Mannose 6-phosphate => D-Mannose 1-phosphate. Reaction R01818. No gene is listed for this step.
3. D-Mannose 1-phosphate => GDP-mannose. GTP + D-Mannose 1-phosphate <=> Diphosphate + GDP-mannose (R00885, EC 2.7.7.13). Catalysed by mannose-1-phosphate guanylyltransferase: PTQ21_11600.

Further reactions
* UDP-N-acetyl-alpha-D-glucosamine => UDP-2-acetamido-2,6-dideoxy-beta-L-arabino-hexos-4-ulose. UDP-N-acetyl-alpha-D-glucosamine <=> UDP-2-acetamido-2,6-dideoxy-beta-L-arabino-hexos-4-ulose + H2O (R09697, EC 4.2.1.115). Catalysed by UDP-N-acetylglucosamine 4,6-dehydratase: PTQ21_07510, PTQ21_30780.
* UDP-N-acetyl-alpha-D-glucosamine => UDP-N-acetyl-2-amino-2-deoxy-D-glucuronate. UDP-N-acetyl-alpha-D-glucosamine + 2 NAD+ + H2O <=> UDP-N-acetyl-2-amino-2-deoxy-D-glucuronate + 2 NADH + 2 H+ (R00421, EC 1.1.1.136). Catalysed by UDP-N-acetyl-D-glucosamine dehydrogenase: PTQ21_12845, PTQ21_26435.
* 1,6-Anhydro-N-acetyl-beta-muramate => N-Acetylmuramic acid 6-phosphate. ATP + 1,6-Anhydro-N-acetyl-beta-muramate + H2O <=> ADP + N-Acetylmuramic acid 6-phosphate (R12755, EC 2.7.1.170). Catalysed by anhydro-N-acetylmuramic acid kinase: PTQ21_06995.
* UDP-N-acetyl-alpha-D-glucosamine <=> UDP-N-acetyl-D-mannosamine (R00420, EC 5.1.3.14). Catalysed by UDP-N-acetylglucosamine 2-epimerase (non-hydrolysing): wecB (PTQ21_02470), wecB (PTQ21_30785).
* UDP-glucose <=> UDP-alpha-D-galactose (R00291, EC 5.1.3.2). Catalysed by UDP-glucose 4-epimerase: galE (PTQ21_29865).
* D-Glucose 1-phosphate => ADP-glucose. ATP + D-Glucose 1-phosphate <=> Diphosphate + ADP-glucose (R00948, EC 2.7.7.27). Catalysed by glucose-1-phosphate adenylyltransferase: PTQ21_18005, glgD (PTQ21_18010), PTQ21_24075.
* alpha-D-Glucose 6-phosphate <=> D-Fructose 6-phosphate (R13199, EC 5.3.1.9). Catalysed by glucose-6-phosphate isomerase: PTQ21_12475.
* D-Fructose => D-Fructose 6-phosphate. ATP + D-Fructose <=> ADP + D-Fructose 6-phosphate (R00760, EC 2.7.1.4). Catalysed by fructokinase: PTQ21_03200, PTQ21_14305.

Modules complete in this genome
* UDP-Glc biosynthesis, Glc => UDP-Glc (M00549)
* UDP-Gal biosynthesis, Gal => UDP-Gal (M00554)
* dTDP-L-Rha biosynthesis, Glc-1P => dTDP-L-Rha (M00793)
* UDP-GlcNAc biosynthesis, prokaryotes, Fru-6P => UDP-GlcNAc (M00909)
* UDP-MurNAc biosynthesis, Fru-6P => UDP-MurNAc (M00995)
